Lysine metabolism in an organism or community that the file does not name
Subsystem of P2_D9 (Mvgnu/glyclact), a genome-scale metabolic model of an organism or community that the file does not name. It holds 8 reactions and 2 genes.
The model file names no subsystems; reactions are grouped by the subsystem or pathway that their identifiers have in BiGG, VMH, KEGG or MetaCyc, so a group may be only a fragment of its pathway.

1. L-aminoadipate-semialdehyde dehydrogenase (NADH) (AASAD3), EC 1.2.1.31
   L 2 Aminoadipate 6 semialdehyde + H2O + NAD+ → L 2 Aminoadipate + 2 H+ + NADH  (cytosol)

2. 2 aminoadipate transaminase (AATA), EC 2.6.1.39
   2 Oxoadipate + L-Glutamate ⇌ L 2 Aminoadipate + 2-Oxoglutarate  (cytosol)
   Genes: EIOIGFPH_02770

3. 5-aminopentanoate:2-oxoglutarate aminotransferase (APTNAT), EC 2.6.1.48
   5-Aminopentanoate + 2-Oxoglutarate ⇌ L-Glutamate + 5-Oxopentanoate  (cytosol)

4. Glutarate-semialdehyde:NAD+ oxidoreductase (OXPTNDH), EC 1.2.1.20
   H2O + NAD+ + 5-Oxopentanoate ⇌ Glutarate + 2 H+ + NADH  (cytosol)
   Genes: EIOIGFPH_04113

5. Glutaryl-CoA synthetase (GLCOAS), EC 6.2.1.6
   ATP + CoA + Glutarate → ADP + Glutaryl-CoA mitochondria + Phosphate  (cytosol)

6. Glutaryl CoAdihydrolipoamide S succinyltransferase (GLCOASYNT), EC 2.3.1.61
   S-Glutaryldihydrolipoamide + CoA ⇌ Dihydrolipoamide + Glutaryl-CoA mitochondria  (cytosol)

7. Lysine racemase (LYSRC), EC 5.1.1.5, 5.1.1.9
   L-Lysine ⇌ D-Lysine  (cytosol)

8. 2 Oxoadipatelipoamde 2 oxidoreductase decarboxylating and acceptor succinylating (OXOADLR), EC 1.2.4.2
   2 Oxoadipate + H+ + Lipoamide → S-Glutaryldihydrolipoamide + CO2  (cytosol)

Genes: EIOIGFPH_02770, EIOIGFPH_04113